One subsystem of AM_model (Metcalf-Lab/GBScolonization2022), a genome-scale metabolic model of an organism or community that the file does not name: 11 reactions and 11 genes.
The model file names no subsystems; reactions are grouped by the subsystem or pathway that their identifiers have in BiGG, VMH, KEGG or MetaCyc, so a group may be only a fragment of its pathway.

1. Oxoglutarate dehydrogenase (dihydrolipoamide S-succinyltransferase), EC 2.3.1.61
   CoA + S Succinyldihydrolipoamide → Succinyl-CoA + Dihydrolipoamide  (cytosol)

2. Succinyl-CoA synthetase (ADP-forming), EC 6.2.1.5
   ATP + CoA + Succinate ⇌ ADP + Phosphate + Succinyl-CoA  (cytosol)
   Genes: WP_012420745.1 or WP_012420746.1 or (WP_012420745.1 and WP_012420746.1)

3. Fumarase, EC 4.2.1.2
   Fumarate + H2O ⇌ L-Malate  (cytosol)
   Genes: WP_012421166.1

4. Malate dehydrogenase, EC 1.1.1.37
   L-Malate + NAD+ ⇌ H+ + NADH + Oxaloacetate  (cytosol)
   Genes: WP_012420473.1

5. Citrate synthase, EC 2.3.3.3
   Acetyl-CoA + H2O + Oxaloacetate → Citrate + CoA + H+  (cytosol)
   Genes: WP_012420608.1

6. Aconitase, EC 4.2.1.3
   Citrate ⇌ Isocitrate  (cytosol)
   Genes: WP_233420571.1

7. Aconitase (half-reaction B, Isocitrate hydro-lyase), EC 4.2.1.3
   Cis-Aconitate + H2O ⇌ Isocitrate  (cytosol)
   Genes: WP_233420571.1

8. Isocitrate dehydrogenase (NADP), EC 1.1.1.42
   Isocitrate + NADP+ ⇌ 2-Oxoglutarate + CO2 + NADPH  (cytosol)
   Genes: WP_012420908.1

9. 2-Oxogluterate dehydrogenase, EC 2.3.1.61
   2-Oxoglutarate + CoA + NAD+ → CO2 + NADH + Succinyl-CoA  (cytosol)
   Genes: WP_012420725.1 or (WP_012420722.1 and WP_012420726.1) or (WP_012420725.1 and WP_012420726.1) or (WP_012420722.1 and WP_012420725.1 and WP_012420726.1)

10. 2 oxoglutarate decarboxylase, EC 4.1.1.71
   2-Oxoglutarate + H+ → CO2 + Succinic semialdehyde  (cytosol)
   Genes: WP_012421127.1

11. Aconitase (half-reaction A, Citrate hydro-lyase), EC 4.2.1.3
   Citrate ⇌ Cis-Aconitate + H2O  (cytosol)
   Genes: WP_233420571.1

Subsystem: Citric Acid Cycle